One subsystem of KBase model GCF_000242595.2, a genome-scale metabolic model of Spirochaeta africana DSM 8902: 16 reactions and 18 genes.
The model file names no subsystems; reactions are grouped by the subsystem or pathway that their identifiers have in BiGG, VMH, KEGG or MetaCyc, so a group may be only a fragment of its pathway.

reaction | equation | compartment | EC | gene rule | PMID
cellobiose glucohydrolase | H2O + CELB -> 2 beta-D-Glucose | cytosol | 3.2.1.21 | SPIAF_RS10750 and SPIAF_RS01450 | -
Trehalose-6-phosphate phosphohydrolase | H2O + Trehalose 6-phosphate -> Phosphate + TRHL | cytosol | 3.1.3.12 | SPIAF_RS05915 | -
Maltose alpha-D-glucosylmutase | Maltose <-> TRHL | cytosol | 5.4.99.16 | SPIAF_RS03465 and SPIAF_RS00610 and SPIAF_RS11650 | -
alpha,alpha-Trehalose:orthophosphate beta-D-glucosyltransferase | Phosphate + TRHL <-> D-Glucose + beta-D-Glucose 1-phosphate | cytosol | 2.4.1.64 | SPIAF_RS05920 and SPIAF_RS12350 | -
Amylomaltase (maltotetraose) | Maltose + Maltotetraose <-> D-Glucose + Maltopentaose | cytosol | 2.4.1.25, 2.4.1.8, 3.2.1.20 | SPIAF_RS03460 and SPIAF_RS00515 | -
Maltose:phosphate 1-beta-D-glucosyltransferase | Phosphate + Maltose <-> D-Glucose + beta-D-Glucose 1-phosphate | cytosol | 2.4.1.8 | SPIAF_RS05920 and SPIAF_RS12350 | -
Amylomaltase (maltopentaose) | Maltose + Maltopentaose <-> D-Glucose + Maltohexaose | cytosol | 2.4.1.25, 2.4.1.8, 3.2.1.20 | SPIAF_RS03460 and SPIAF_RS00515 | -
Amylomaltase (maltotriose) | Maltose + Amylotriose <-> D-Glucose + Maltotetraose | cytosol | 2.4.1.25, 2.4.1.8, 3.2.1.20 | SPIAF_RS03460 and SPIAF_RS00515 | -
Maltodextrin glucosidase (maltotriose) | H2O + Amylotriose <-> D-Glucose + Maltose | cytosol | 2.4.1.8, 3.2.1.20 | SPIAF_RS12295 and SPIAF_RS12790 | -
alpha,alpha-Trehalose glucohydrolase | H2O + TRHL <-> 2 D-Glucose | cytosol | 3.2.1.28 | SPIAF_RS14160 | -
maltose glucohydrolase | H2O + Maltose -> 2 D-Glucose | cytosol | 3.2.1.20 | (SPIAF_RS12295 and SPIAF_RS12790) or SPIAF_RS05485 | -
beta-D-Glucose 1-phosphate 1,6-phosphomutase | beta-D-Glucose 1-phosphate <-> beta-D-Glucose 6-phosphate | cytosol | 5.4.2.6 | SPIAF_RS05925 | -
Sucrose 6-phosphate fructohydrolase | H2O + 6-Phosphosucrose <-> D-glucose-6-phosphate + D-Fructose | cytosol | 3.2.1.26 | SPIAF_RS06355 | -
sucrose:phosphate alpha-D-glucosyltransferase | Phosphate + Sucrose <-> D-Fructose + Glucose-1-phosphate | cytosol | 2.4.1.7 | SPIAF_RS03560 | -
ATP:alpha-D-glucose-1-phosphate adenylyltransferase | ATP + Glucose-1-phosphate <-> PPi + ADPglucose | cytosol | 2.7.7.27 | SPIAF_RS03935 | -
cellobiose glucohydrolase | H2O + CELB -> 2 D-Glucose | cytosol | 3.2.1.21, 3.2.1.74 | SPIAF_RS10750 and SPIAF_RS01450 | -

Subsystem: Starch and sucrose metabolism